# De Novo Triacylglycerol Biosynthesis TG(i-21:0/18:0/15:0) (SMP0040915, PW041819)

Organism: Homo sapiens
Category: Metabolite Pathway / Metabolic

## Summary
A triglyceride (TG, triacylglycerol, TAG, or triacylglyceride) is an ester derived from glycerol and three fatty acids. Triglycerides are the main constituents of body fat in humans and other animals, as well as vegetable fat. They are also present in the blood to enable the bidirectional transference of adipose fat and blood glucose from the liver, and are a major component of human skin oils. (Wikipedia) De novo biosynthesis of triglycerides is also known as the phosphatidic acid pathway, and it is mainly associated with the liver and adipose tissue. All membrane-localized enzymes are coloured dark green in the image. First, dihydroxyacetone phosphate (or glycerone phosphate) from glycolysis is used by the cytosolic enzyme glycerol-3-phosphate dehydrogenase [NAD(+)] to synthesize sn-glycerol 3-phosphate. Second, the mitochondrial outer membrane enzyme glycerol-3-phosphate acyltransferase esterifies an acyl-group to the sn-1 position of sn-glycerol 3-phosphate to form 1-acyl-sn-glycerol 3-phosphate (lysophosphatidic acid or LPA). The next three steps are localized to the endoplasmic reticulum membrane. The enzyme 1-acyl-sn-glycerol-3-phosphate acyltransferase converts LPA into phosphatidic acid (1,2-diacyl-sn-glycerol 3-phosphate) by esterifying an acyl-group to the sn-2 position of the glycerol backbone. Next, magnesium-dependent phosphatidate phosphatase catalyzes the conversion of phosphatidic acid into diacylglycerol. Last, the enzyme diacylglycerol O-acyltransferase synthesizes triacylglycerol from diacylglycerol and a fatty acyl-CoA.

## Steps
1. NADH + Dihydroxyacetone phosphate + Hydrogen Ion => NAD + Glycerol 3-phosphate; enzyme: Glycerol-3-phosphate dehydrogenase [NAD(+)], cytoplasmic (GPD1)
2. Isoheneicosanoyl-CoA + Glycerol 3-phosphate => Coenzyme A + LPA(i-21:0/0:0); enzyme: Glycerol-3-phosphate acyltransferase 1, mitochondrial (GPAM)
3. Stearoyl-CoA + LPA(i-21:0/0:0) => Coenzyme A + PA(i-21:0/18:0); enzyme: 1-acyl-sn-glycerol-3-phosphate acyltransferase alpha (AGPAT1)
4. Water + PA(i-21:0/18:0) => DG(i-21:0/18:0/0:0) + Phosphate; enzyme: Phosphatidate phosphatase LPIN1 (LPIN1)
5. DG(i-21:0/18:0/0:0) + Pentadecanoyl-CoA => Coenzyme A + TG(i-21:0/18:0/15:0); enzyme: Diacylglycerol O-acyltransferase 1 (DGAT1)

## Linked pathways
Glycolysis via Dihydroxyacetone phosphate

## Proteins
Glycerol-3-phosphate acyltransferase 1, mitochondrial (GPAM, Q9HCL2); Glycerol-3-phosphate dehydrogenase [NAD(+)], cytoplasmic (GPD1, P21695); 1-acyl-sn-glycerol-3-phosphate acyltransferase alpha (AGPAT1, Q99943); Diacylglycerol O-acyltransferase 1 (DGAT1, O75907); Phosphatidate phosphatase LPIN1 (LPIN1, Q14693)

## Metabolites
Coenzyme A; DG(i-21:0/18:0/0:0); Dihydroxyacetone phosphate; Glycerol 3-phosphate; Hydrogen Ion; Isoheneicosanoyl-CoA; LPA(i-21:0/0:0); NAD; NADH; PA(i-21:0/18:0); Pentadecanoyl-CoA; Phosphate; Stearoyl-CoA; TG(i-21:0/18:0/15:0); Water

## References
PMID 18238778, PMID 21873652, PMID 16214399, PMID 8944226, PMID 24549054, PMID 7772607, PMID 14702039, PMID 17974005